Organism: Saccharomyces cerevisiae S288C
Source: YMDB

## Reactions of these enzymes among the pathway's metabolites
1. PA(10:0/10:0) + Hydrogen Ion + Cytidine triphosphate => Pyrophosphate + CDP-DG(10:0/10:0); enzyme: Phosphatidate cytidylyltransferase (CDS1), Phosphatidate cytidylyltransferase, mitochondrial (TAM41)
2. CDP-DG(10:0/10:0) + Glycerol 3-phosphate => PGP(10:0/10:0) + hydron + Cytidine monophosphate; enzyme: CDP-diacylglycerol--glycerol-3-phosphate 3-phosphatidyltransferase (PGS1)
3. PGP(10:0/10:0) + water => phosphate + PG(10:0/10:0); enzyme: Phosphatidylglycerophosphatase GEP4, mitochondrial (GEP4)
4. PG(10:0/10:0) + CDP-DG(15:0/27:0) => Cytidine monophosphate + Hydrogen Ion + CL(10:0/10:0/15:0/27:0); enzyme: Cardiolipin synthase (CRD1)
5. CL(10:0/10:0/15:0/27:0) => 1-MLCL(0:0/10:0/15:0/27:0); enzyme: Cld1p (N1P9W4)
6. 2-MLCL(10:0/15:0/27:0/0:0) => CL(10:0/10:0/15:0/27:0); enzyme: Taz1p (N1NWI7)

## Proteins
Probable 1-acyl-sn-glycerol-3-phosphate acyltransferase (SLC1, YDL052C, P33333); Glycerol-3-phosphate O-acyltransferase 1 (GPT1, YBL011W, P32784); Glycerol-3-phosphate O-acyltransferase 2 (GPT2, YKR067W, P36148); Lysophospholipid acyltransferase (ALE1, YOR175C, Q08548); CDP-diacylglycerol--glycerol-3-phosphate 3-phosphatidyltransferase (PGS1, YCL004W, P25578); Phosphatidate cytidylyltransferase (CDS1, YBR029C, P38221); Cardiolipin synthase (CRD1, YDL142C, Q07560); Lipase 5 (TGL5, YOR081C, Q12043); Lipase 4 (TGL4, YKR089C, P36165); Phosphatidylglycerophosphatase GEP4, mitochondrial (GEP4, YHR100C, P38812); Taz1p (N1NWI7); Cld1p (N1P9W4); Mitochondrial distribution and morphology protein 35 (MDM35, YKL053C-A, O60200); Mitochondrial distribution and morphology protein 10 (MDM10, YAL010C, P18409); Maintenance of mitochondrial morphology protein 1 (MMM1, YLL006W, P41800); Mitochondrial distribution and morphology protein 34 (MDM34, YGL219C, P53083); Phosphatidate cytidylyltransferase, mitochondrial (TAM41, YGR046W, P53230); Protein UPS1, mitochondrial (UPS1, YLR193C, Q05776); Lysophosphatidic acid:oleoyl-CoA acyltransferase 1 (LOA1, YPR139C, Q06508); Mitochondrial distribution and morphology protein 12 (MDM12, YOL009C, Q92328)

## Metabolites
Coenzyme A; Glycerol 3-phosphate; Pyrophosphate; LPA(16:0/0:0); Cytidine triphosphate; Palmityl-CoA; Dihydroxyacetone phosphate; Cytidine monophosphate; NADPH; NADP; hexadec-2-enoyl-CoA; palmitoyl-CoA; hydron; water; phosphate; PA(16:0/16:1(9Z)); CL(10:0/10:0/15:0/27:0); 1-MLCL(0:0/10:0/15:0/27:0); 2-MLCL(10:0/15:0/27:0/0:0); CDP-DG(10:0/10:0); CDP-DG(15:0/27:0); PA(10:0/10:0); Glycerone phosphate; PG(10:0/10:0); PGP(10:0/10:0)

Pathway: Cardiolipin Biosynthesis CL(10:0/10:0/15:0/27:0) (PW003532)